Pathway: Riboflavin metabolism - Acinetobacter baumannii ATCC 17978
KEGG pathway acb00740
Organism: Acinetobacter baumannii ATCC 17978 (Prokaryotes > Bacteria > other Gammaproteobacteria > Acinetobacter)
The steps and any description are KEGG's general ones. This genome's genes are matched to them by orthology.
Class: Metabolism > Metabolism of cofactors and vitamins

Riboflavin biosynthesis, plants and bacteria, GTP => riboflavin/FMN/FAD (module M00125, partly present):
1. GTP => 2,5-Diamino-6-(5-phospho-D-ribosylamino)pyrimidin-4(3H)-one. GTP + 4 H2O <=> Formate + 2,5-Diamino-6-(5-phospho-D-ribosylamino)pyrimidin-4(3H)-one + 2 Orthophosphate (R00425, EC 3.5.4.25). Catalysed by GTP cyclohydrolase II: A1S_3107; 3,4-dihydroxy 2-butanone 4-phosphate synthase / GTP cyclohydrolase II: A1S_3388.
2. 2,5-Diamino-6-(5-phospho-D-ribosylamino)pyrimidin-4(3H)-one => 5-Amino-6-(5'-phosphoribosylamino)uracil. 2,5-Diamino-6-(5-phospho-D-ribosylamino)pyrimidin-4(3H)-one + H2O <=> 5-Amino-6-(5'-phosphoribosylamino)uracil + Ammonia (R03459, EC 3.5.4.26). Catalysed by diaminohydroxyphosphoribosylaminopyrimidine deaminase / 5-amino-6-(5-phosphoribosylamino)uracil reductase: A1S_0221.
3. 5-Amino-6-(5'-phosphoribosylamino)uracil => 5-Amino-6-(5'-phospho-D-ribitylamino)uracil. 5-Amino-6-(5'-phospho-D-ribitylamino)uracil + NADP+ <=> 5-Amino-6-(5'-phosphoribosylamino)uracil + NADPH + H+ (R03458, EC 1.1.1.193). Catalysed by diaminohydroxyphosphoribosylaminopyrimidine deaminase / 5-amino-6-(5-phosphoribosylamino)uracil reductase: A1S_0221.
4. 5-Amino-6-(5'-phospho-D-ribitylamino)uracil => 5-Amino-6-(1-D-ribitylamino)uracil. Reaction R07280. No gene is listed for this step.
5. New starting compound: D-Ribulose 5-phosphate => L-3,4-Dihydroxybutan-2-one 4-phosphate. D-Ribulose 5-phosphate <=> L-3,4-Dihydroxybutan-2-one 4-phosphate + Formate (R07281, EC 4.1.99.12). Catalysed by 3,4-dihydroxy 2-butanone 4-phosphate synthase: A1S_0823; 3,4-dihydroxy 2-butanone 4-phosphate synthase / GTP cyclohydrolase II: A1S_3388.
6. 5-Amino-6-(1-D-ribitylamino)uracil + L-3,4-Dihydroxybutan-2-one 4-phosphate => 6,7-Dimethyl-8-(D-ribityl)lumazine. 5-Amino-6-(1-D-ribitylamino)uracil + L-3,4-Dihydroxybutan-2-one 4-phosphate <=> 6,7-Dimethyl-8-(D-ribityl)lumazine + 2 H2O + Orthophosphate (R04457, EC 2.5.1.78). Catalysed by 6,7-dimethyl-8-ribityllumazine synthase: A1S_3389.
7. 6,7-Dimethyl-8-(D-ribityl)lumazine => Riboflavin. 2 6,7-Dimethyl-8-(D-ribityl)lumazine <=> Riboflavin + 5-Amino-6-(1-D-ribitylamino)uracil (R00066, EC 2.5.1.9). Catalysed by riboflavin synthase: A1S_0223.
8. Riboflavin => FMN. Reaction R00549. No gene is listed for this step.
9. FMN => FAD. Reaction R00161. No gene is listed for this step.

Further reactions:
- FMN => Reduced FMN. Reduced FMN + NAD+ <=> FMN + NADH + H+ (R05705, EC 1.5.1.36). Catalysed by 4-hydroxyphenylacetate 3-hydroxylase, reductase component: A1S_1856.
- FMN => Reduced FMN. Reduced FMN + NADP+ <=> FMN + NADPH + H+ (R05706, EC 1.5.1.38). Catalysed by FMN reductase: A1S_3305.
- Riboflavin => Reduced riboflavin. Reduced riboflavin + NAD+ <=> Riboflavin + NADH + H+ (R09750, EC 1.5.1.36). Catalysed by 4-hydroxyphenylacetate 3-hydroxylase, reductase component: A1S_1856.
- FAD => FADH2. FADH2 + NAD+ <=> FAD + NADH + H+ (R09748, EC 1.5.1.36). Catalysed by 4-hydroxyphenylacetate 3-hydroxylase, reductase component: A1S_1856.
- Dimethylallyl diphosphate => Dimethylallyl phosphate. Dimethylallyl diphosphate + H2O <=> Dimethylallyl phosphate + Orthophosphate (R12896, EC 3.6.1.-). Catalysed by ADP-ribose diphosphatase: A1S_0250.
- Prenol => Dimethylallyl phosphate. Prenol + ATP <=> Dimethylallyl phosphate + ADP (R12897, EC 2.7.1.-). Catalysed by hydroxyethylthiazole kinase: A1S_2095.

Compounds on the reference map, across all species:
FAD; GTP; FMN; D-Ribulose 5-phosphate; Dimethylallyl diphosphate; Riboflavin; Ribitol; Reduced riboflavin; 5-Amino-6-(5'-phosphoribosylamino)uracil; 2,5-Diamino-6-(5-phospho-D-ribosylamino)pyrimidin-4(3H)-one; FADH2; Prenol; Lumichrome; Reduced FMN; Dimethylbenzimidazole; 6,7-Dimethyl-8-(D-ribityl)lumazine; 5-Amino-6-(5'-phospho-D-ribitylamino)uracil; 5-Amino-6-(1-D-ribitylamino)uracil; 7-Hydroxy-6-methyl-8-ribityllumazine; L-3,4-Dihydroxybutan-2-one 4-phosphate; 2-Amino-5-formylamino-6-(5-phospho-D-ribosylamino)pyrimidin-4(3H)-one; 2,5-Diamino-6-(5-phospho-D-ribitylamino)pyrimidin-4(3H)-one; Dimethylallyl phosphate; Prenylated FMNH2

Related pathways:
- Pentose phosphate pathway; Pentose and glucuronate interconversions; Purine metabolism; Porphyrin metabolism; Terpenoid backbone biosynthesis
